Phosphonate and phosphinate metabolism in Desulfitobacterium dehalogenans (strain ATCC 51507 / DSM 9161 / JW/IU-DC1)
Subsystem of Path2Models BMID000000142715, a genome-scale metabolic model of Desulfitobacterium dehalogenans (strain ATCC 51507 / DSM 9161 / JW/IU-DC1). It holds 2 reactions and 2 genes.
The model assigns no subsystems; reactions are grouped by the KEGG pathway of their KEGG reaction, so a group may be only a fragment of its pathway. Arrows are two-way because the pipeline did not curate directions.

- H2O + hydrogen phosphonatoacetate(2-) ⇌ H(+) + acetate + phosphate in the intracellular. Phosphonoacetate phosphonohydrolase (EC 3.11.1.2), encoded by Desde_3952.
- H(+) + CoA + N-acetyl demethylphosphinothricin ⇌ acetyl-CoA(4-) + demethyl-phosphinothricin in the intracellular. acetyl-CoA:demethylphosphinothricin N-acetyltransferase (EC 2.3.1.-), encoded by Desde_2490.

Genes: Desde_3952, Desde_2490